KBase model GCF_000284115.1: Alanine, aspartate and glutamate metabolism
Organism: Phycisphaera mikurensis NBRC 102666
13 reactions and 20 genes.
The model file names no subsystems; reactions are grouped by the subsystem or pathway that their identifiers have in BiGG, VMH, KEGG or MetaCyc, so a group may be only a fragment of its pathway.

1. L-Aspartic acid:oxygen oxidoreductase (deaminating), EC 1.4.3.16, 1.4.3.2
   H2O + O2 + L-Aspartate → NH3 + H2O2 + Oxaloacetate  (cytosol)
   Genes: PSMK_RS10935

2. L-Aspartate:2-oxoglutarate aminotransferase, EC 2.6.1.1
   2-Oxoglutarate + L-Aspartate ⇌ L-Glutamate + Oxaloacetate  (cytosol)
   Genes: PSMK_RS09975 and PSMK_RS10505 and PSMK_RS07715 and PSMK_RS04390 and PSMK_RS04220

3. L-glutamine:D-fructose-6-phosphate isomerase (deaminating), EC 2.6.1.16
   L-Glutamine + D-fructose-6-phosphate ⇌ L-Glutamate + D-Glucosamine phosphate  (cytosol)
   Genes: PSMK_RS04820

4. L-Glutamate:NAD+ oxidoreductase (deaminating), EC 1.4.1.2, 1.4.1.3, 1.4.1.4
   H2O + NAD + L-Glutamate ⇌ NADH + NH3 + 2-Oxoglutarate + H+  (cytosol)
   Genes: PSMK_RS05970

5. L-Glutamate:NADP+ oxidoreductase (deaminating), EC 1.4.1.3, 1.4.1.4
   H2O + NADP + L-Glutamate ⇌ NADPH + NH3 + 2-Oxoglutarate + H+  (cytosol)
   Genes: PSMK_RS05970

6. L-Glutamate:NADP+ oxidoreductase (transaminating), EC 1.4.1.13
   NADP + 2 L-Glutamate ⇌ NADPH + 2-Oxoglutarate + L-Glutamine + H+  (cytosol)
   Genes: PSMK_RS09805 and PSMK_RS12585 and PSMK_RS12580

7. L-aspartate:L-glutamine amido-ligase (AMP-forming), EC 6.3.5.4
   H2O + ATP + L-Aspartate + L-Glutamine → PPi + AMP + L-Glutamate + 2 H+ + L-Asparagine  (cytosol)
   Genes: PSMK_RS10665

8. L-Glutamate:ammonia ligase (ADP-forming), EC 6.3.1.2
   ATP + NH3 + L-Glutamate → ADP + Phosphate + L-Glutamine + H+  (cytosol)
   Genes: (PSMK_RS06275 and PSMK_RS02765) or PSMK_RS08505

9. L-Glutamine amidohydrolase, EC 3.5.1.2, 3.5.1.38, 6.3.5.4
   H2O + L-Glutamine → NH3 + L-Glutamate  (cytosol)
   Genes: PSMK_RS01790 or PSMK_RS05700

10. L-Alanine:glyoxylate aminotransferase, EC 2.6.1.44
   L-Alanine + Glyoxalate ⇌ Pyruvate + Glycine  (cytosol)
   Genes: PSMK_RS14755

11. L-Citrulline:L-aspartate ligase (AMP-forming), EC 6.3.4.5
   ATP + L-Aspartate + Citrulline ⇌ PPi + AMP + 2 H+ + L-Argininosuccinate  (cytosol)
   Genes: PSMK_RS08365

12. 2-(Nomega-L-arginino)succinate arginine-lyase (fumarate-forming), EC 4.3.2.1
   L-Argininosuccinate ⇌ L-Arginine + Fumarate  (cytosol)
   Genes: PSMK_RS08195

13. N-Carbamoyl-L-aspartate amidohydrolase, EC 3.5.1.7
   CO2 + NH3 + L-Aspartate → H2O + 2 H+ + N-Carbamoyl-L-aspartate  (cytosol)

Genes: PSMK_RS10935, PSMK_RS10665, PSMK_RS08195, PSMK_RS14755, PSMK_RS04820, PSMK_RS05970, PSMK_RS06275, PSMK_RS02765, PSMK_RS08505, PSMK_RS01790, PSMK_RS05700, PSMK_RS09975, PSMK_RS10505, PSMK_RS07715, PSMK_RS04390, PSMK_RS04220, PSMK_RS08365, PSMK_RS09805, PSMK_RS12585, PSMK_RS12580